Pentose phosphate pathway in Paenibacillus sp HGF5
Subsystem of AGORA2 Paenibacillus sp HGF5, a genome-scale metabolic model of Paenibacillus sp HGF5, version 2.01. It holds 25 reactions and 29 genes.
Reactions are grouped by the subsystem they have in other AGORA2 strains.

1. Deoxyribokinase (DRBK), EC 2.7.1.15
   ATP + 2-deoxy-D-ribose → 2-deoxy-D-ribose 5-phosphate(2-) + ADP + H+  (cytoplasm)
   Genes: HMPREF9412_RS15535 or HMPREF9412_RS02855
   Rhea 30874; KEGG R02750; MetaNetX MNXR97781

2. 2-Deoxy-D-ribose-5-phosphate acetaldehyde-lyase (DRPAr), EC 4.1.2.4
   2-deoxy-D-ribose 5-phosphate(2-) ⇌ Acetaldehyde + Glyceraldehyde 3-phosphate  (cytoplasm)
   Genes: HMPREF9412_RS01565
   MetaNetX MNXR50871

3. 2-dehydro-3-deoxy-D-gluconate-6-phosphate (EDA_R), EC 4.1.2.14
   2-Dehydro-3-deoxy-D-gluconate 6-phosphate ⇌ Glyceraldehyde 3-phosphate + Pyruvate  (cytoplasm)
   Genes: (HMPREF9412_RS18595 or HMPREF9412_RS30630 or HMPREF9412_RS22600) and (HMPREF9412_RS25350 or HMPREF9412_RS18595 or HMPREF9412_RS22600 or HMPREF9412_RS30630)
   MetaNetX MNXR55318

4. Transketolase (TKT1), EC 2.2.1.1
   alpha-D-Ribose 5-phosphate + D-xylulose 5-phosphate(2-) ⇌ Glyceraldehyde 3-phosphate + Sedoheptulose 7-phosphate  (cytoplasm)
   Genes: HMPREF9412_RS00365
   MetaNetX MNXR104868

5. Transketolase (TKT2), EC 2.2.1.1
   D-Erythrose 4-phosphate + D-xylulose 5-phosphate(2-) ⇌ D-Fructose 6-phosphate + Glyceraldehyde 3-phosphate  (cytoplasm)
   Genes: HMPREF9412_RS00365
   KEGG R01830; MetaNetX MNXR104869

6. ATPSedoheptulose 7-phosphate 1-phosphotransferase (PFK_3), EC 2.7.1.11
   ATP + Sedoheptulose 7-phosphate → ADP + H+ + Sedoheptulose 1,7-bisphosphate  (cytoplasm)
   Genes: HMPREF9412_RS26195
   MetaNetX MNXR4174

7. Sedoheptulose 1,7-bisphosphate D-glyceraldehyde-3-phosphate-lyase (FBA3), EC 4.1.2.13
   Sedoheptulose 1,7-bisphosphate ⇌ Dihydroxyacetone phosphate + D-Erythrose 4-phosphate  (cytoplasm)
   Genes: HMPREF9412_RS29210
   MetaNetX MNXR2186

8. 2-Deoxy-D-Ribose 1-Phosphate 1, 5-Phosphomutase Ec:5.4.2.7 (r0570)
   2-Deoxy-D-ribose 1-phosphate ⇌ 2-deoxy-D-ribose 5-phosphate(2-)  (cytoplasm)
   Genes: HMPREF9412_RS01555
   MetaNetX MNXR4396

9. D-Glucono-1,5-lactone lactonohydrolase (G15LACH), EC 3.1.1.17
   Gluconolactone + H2O ⇌ D-gluconate + H+  (cytoplasm)
   Genes: HMPREF9412_RS23955
   MetaNetX MNXR5689

10. gluconate 2-dehydrogenase (acceptor) (AC2DHOR), EC 1.1.99.3
   FAD + D-gluconate → 2-Dehydro-D-gluconate + FADH2  (cytoplasm)
   Genes: HMPREF9412_RS05070 or HMPREF9412_RS05075
   MetaNetX MNXR82947

11. Gluconate dehydratase (GLCND), EC 4.2.1.39
   D-gluconate → 2-Dehydro-3-deoxy-D-gluconate + H2O  (cytoplasm)
   Genes: HMPREF9412_RS18590
   MetaNetX MNXR7637

12. gluconokinase (GNK), EC 2.7.1.12
   ATP + D-gluconate → 6-Phospho-D-gluconate + ADP + H+  (cytoplasm)
   Genes: HMPREF9412_RS00340 or HMPREF9412_RS11015
   Rhea 19436; KEGG R01737; MetaNetX MNXR100390

13. Phosphogluconate Dehydrogenase (GND), EC 1.1.1.351, 1.1.1.44
   6-Phospho-D-gluconate + NADP+ → CO2 + NADPH + D-ribulose 5-phosphate(2-)  (cytoplasm)
   Genes: HMPREF9412_RS11000 or HMPREF9412_RS02040
   Rhea 10119; KEGG R01528; MetaNetX MNXR100389

14. Ribulose 5-Phosphate 3-Epimerase (RPE), EC 5.1.3.1
   D-ribulose 5-phosphate(2-) ⇌ D-xylulose 5-phosphate(2-)  (cytoplasm)
   Genes: HMPREF9412_RS15780
   KEGG R01529; MetaNetX MNXR104083

15. Ribose-5-Phosphate Isomerase (RPI), EC 5.3.1.6
   alpha-D-Ribose 5-phosphate ⇌ D-ribulose 5-phosphate(2-)  (cytoplasm)
   Genes: HMPREF9412_RS28390 or HMPREF9412_RS06245
   MetaNetX MNXR104084

16. phosphogluconate dehydrogenase, NAD-dependent (GND2)
   6-Phospho-D-gluconate + NAD+ → CO2 + NADH + D-ribulose 5-phosphate(2-)  (cytoplasm)
   Genes: HMPREF9412_RS11000 or HMPREF9412_RS02040
   MetaNetX MNXR22552

17. beta-D-Glucose-6-phosphateNADP+ 1-oxoreductase (G6PBDH), EC 1.1.1.49
   beta-D-glucose 6-phosphate + NADP+ ⇌ 6-phospho-D-glucono-1,5-lactone + H+ + NADPH  (cytoplasm)
   Genes: HMPREF9412_RS10350
   MetaNetX MNXR2456

18. 6-Phosphogluconolactonase (PGL), EC 3.1.1.31
   6-phospho-D-glucono-1,5-lactone + H2O → 6-Phospho-D-gluconate + H+  (cytoplasm)
   Genes: HMPREF9412_RS06785
   Rhea 12559; KEGG R02035; MetaNetX MNXR102539

19. glucose 6-phosphate dehydrogenase (G6PDH2)
   D-Glucose 6-phosphate + NADP+ → 6-phospho-D-glucono-1,5-lactone + H+ + NADPH  (cytoplasm)
   Genes: HMPREF9412_RS10350

20. Phosphopentomutase (PPM), EC 5.4.2.-, 5.4.2.2, 5.4.2.7
   alpha-D-Ribose 1-phosphate ⇌ alpha-D-Ribose 5-phosphate  (cytoplasm)
   Genes: HMPREF9412_RS01555
   MetaNetX MNXR103115

21. Phosphoribosylpyrophosphate Synthetase (PRPPS), EC 2.7.6.1
   ATP + alpha-D-Ribose 5-phosphate ⇌ AMP + H+ + 5-Phospho-alpha-D-ribose 1-diphosphate  (cytoplasm)
   Genes: HMPREF9412_RS29960 or HMPREF9412_RS12575
   MetaNetX MNXR103215

22. Ribokinase (RBK), EC 2.7.1.15
   ATP + D-ribose → ADP + H+ + alpha-D-Ribose 5-phosphate  (cytoplasm)
   Genes: HMPREF9412_RS15535 or HMPREF9412_RS02855
   MetaNetX MNXR103431

23. D-Ribulokinase (RBK_D), EC 2.7.1.47
   ATP + D-ribulose → ADP + H+ + D-ribulose 5-phosphate(2-)  (cytoplasm)
   Genes: HMPREF9412_RS07750 or HMPREF9412_RS29775

24. L-ribulokinase (L-ribulose) (RBK_L1), EC 2.7.1.16
   ATP + L-Ribulose → ADP + H+ + L-Ribulose 5-phosphate  (cytoplasm)
   Genes: HMPREF9412_RS07750 or HMPREF9412_RS29775
   MetaNetX MNXR5448

25. Xylulokinase (XYLK), EC 2.7.1.17
   ATP + D-xylulose → ADP + H+ + D-xylulose 5-phosphate(2-)  (cytoplasm)
   Genes: HMPREF9412_RS22605
   KEGG R01639; MetaNetX MNXR105255

Genes: HMPREF9412_RS05070, HMPREF9412_RS05075, HMPREF9412_RS15535, HMPREF9412_RS02855, HMPREF9412_RS01565, HMPREF9412_RS18595, HMPREF9412_RS30630, HMPREF9412_RS22600, HMPREF9412_RS25350, HMPREF9412_RS29210, HMPREF9412_RS23955, HMPREF9412_RS10350, HMPREF9412_RS18590, HMPREF9412_RS11000, HMPREF9412_RS02040, HMPREF9412_RS00340, HMPREF9412_RS11015, HMPREF9412_RS26195, HMPREF9412_RS06785, HMPREF9412_RS01555, HMPREF9412_RS29960, HMPREF9412_RS12575, HMPREF9412_RS07750, HMPREF9412_RS29775, HMPREF9412_RS15780, HMPREF9412_RS28390, HMPREF9412_RS06245, HMPREF9412_RS00365, HMPREF9412_RS22605